A KEGG organism pathway
Organism: Riemerella anatipestifer RA-CH-1 (Prokaryotes > Bacteria > Bacteroidota > Riemerella)
The steps and any description are KEGG's general ones. This genome's genes are matched to them by orthology.

[Reaction sequence 1]
Step 1: UDP-glucose => UDP-glucuronate. UDP-glucose + H2O + 2 NAD+ <=> UDP-glucuronate + 2 NADH + 2 H+ (R00286, EC 1.1.1.22). Catalysed by UDPglucose 6-dehydrogenase: B739_0382.
Step 2: UDP-glucuronate <=> UDP-D-galacturonate (R01385, EC 5.1.3.6). Catalysed by UDP-glucuronate 4-epimerase: B739_0545.

[Further reactions]
- L-Galactose => L-Galactono-1,4-lactone. L-Galactose + NAD+ <=> L-Galactono-1,4-lactone + NADH + H+ (R07675, EC 1.1.1.122). Catalysed by D-threo-aldose 1-dehydrogenase: B739_0451.
- D-Glucuronolactone <=> D-Glucarate. D-Glucuronolactone + NAD+ + 2 H2O <=> D-Glucarate + NADH + H+ (R02957, EC 1.2.1.3). Catalysed by aldehyde dehydrogenase (NAD+): B739_0855.
- 2,5-Dioxopentanoate <=> 2-Oxoglutarate. 2,5-Dioxopentanoate + NADP+ + H2O <=> 2-Oxoglutarate + NADPH + H+ (R00264, EC 1.2.1.3). Catalysed by aldehyde dehydrogenase (NAD+): B739_0855.

The pathway described above: Ascorbate and aldarate metabolism - Riemerella anatipestifer RA-CH-1
KEGG pathway rag00053
Class: Metabolism > Carbohydrate metabolism

[Modules complete in this genome]
- UDP-GlcA/GalA biosynthesis, UDP-Glc => UDP-GlcA => UDP-GalA (M00999)
